KBase model GCF_000016765.1: Amino sugar and nucleotide sugar metabolism
Organism: Rhizorhabdus wittichii RW1
8 reactions and 7 genes.
The model file names no subsystems; reactions are grouped by the subsystem or pathway that their identifiers have in BiGG, VMH, KEGG or MetaCyc, so a group may be only a fragment of its pathway.

1. UDP-N-acetylmuramate:NADP+ oxidoreductase, EC 1.1.1.158, 1.3.1.98
   NADP + UDP-MurNAc ⇌ NADPH + H+ + UDP-N-acetylglucosamine enolpyruvate  (cytosol)
   Genes: SWIT_RS19930

2. Phosphoenolpyruvate:UDP-N-acetyl-D-glucosamine 1-carboxyvinyl-transferase, EC 2.5.1.7
   UDP-N-acetylglucosamine + Phosphoenolpyruvate ⇌ Phosphate + UDP-N-acetylglucosamine enolpyruvate  (cytosol)
   Genes: SWIT_RS04375

3. Acetyl-CoA:D-glucosamine-1-phosphate N-acetyltransferase, EC 2.3.1.157
   Acetyl-CoA + D-Glucosamine1-phosphate → CoA + H+ + N-Acetyl-D-glucosamine1-phosphate  (cytosol)
   Genes: SWIT_RS22995

4. UTP:N-acetyl-alpha-D-glucosamine-1-phosphate uridylyltransferase, EC 2.7.7.23
   UTP + N-Acetyl-D-glucosamine1-phosphate ⇌ PPi + UDP-N-acetylglucosamine  (cytosol)
   Genes: SWIT_RS22995

5. UDP-N-acetyl-D-glucosamine 2-epimerase, EC 3.2.1.183, 5.1.3.14
   H2O + UDP-N-acetylglucosamine → UDP + N-Acetyl-D-mannosamine  (cytosol)
   Genes: SWIT_RS23560

6. UDP-N-acetyl-D-glucosamine 4-epimerase, EC 5.1.3.2, 5.1.3.7
   UDP-N-acetylglucosamine ⇌ UDP-N-acetyl-D-galactosamine  (cytosol)
   Genes: SWIT_RS15065 and SWIT_RS22920

7. UDP-N-acetyl-D-glucosamine 2-epimerase, EC 5.1.3.14
   UDP-N-acetylglucosamine ⇌ UDP-N-acetyl-D-mannosamine  (cytosol)
   Genes: SWIT_RS23560

8. D-Glucosamine 1-phosphate 1,6-phosphomutase, EC 5.4.2.10
   D-Glucosamine1-phosphate ⇌ D-Glucosamine phosphate  (cytosol)
   Genes: SWIT_RS00410

Genes: SWIT_RS23560, SWIT_RS15065, SWIT_RS22920, SWIT_RS19930, SWIT_RS04375, SWIT_RS22995, SWIT_RS00410